Cardiolipin Biosynthesis CL(18:4(6Z,9Z,12Z,15Z)/18:4(6Z,9Z,12Z,15Z)/14:0/14:0) (SMP0660606)

Organism: Rattus norvegicus
Category: Metabolite Pathway / Metabolic
Propagated by homology from SMP0220022

Description
Cardiolipin (CL) is an important component of the inner mitochondrial membrane where it constitutes about 20% of the total lipid composition. It is essential for the optimal function of numerous enzymes that are involved in mitochondrial energy metabolism (Wikipedia). Cardiolipin biosynthesis occurs mainly in the mitochondria, but there also exists an alternative synthesis route for CDP-diacylglycerol that takes place in the endoplasmic reticulum. This second route may supplement this pathway. All membrane-localized enzymes are coloured dark green in the image. First, dihydroxyacetone phosphate (or glycerone phosphate) from glycolysis is used by the cytosolic enzyme glycerol-3-phosphate dehydrogenase [NAD(+)] to synthesize sn-glycerol 3-phosphate. Second, the mitochondrial outer membrane enzyme glycerol-3-phosphate acyltransferase esterifies an acyl-group to the sn-1 position of sn-glycerol 3-phosphate to form 1-acyl-sn-glycerol 3-phosphate (lysophosphatidic acid or LPA). Third, the enzyme 1-acyl-sn-glycerol-3-phosphate acyltransferase converts LPA into phosphatidic acid (PA or 1,2-diacyl-sn-glycerol 3-phosphate) by esterifying an acyl-group to the sn-2 position of the glycerol backbone. PA is then transferred to the inner mitochondrial membrane to continue cardiolipin synthesis. Fourth, magnesium-dependent phosphatidate cytidylyltransferase catalyzes the conversion of PA into CDP-diacylglycerol. Fifth, CDP-diacylglycerol--glycerol-3-phosphate 3-phosphatidyltransferase synthesizes phosphatidylglycerophosphate (PGP). Sixth, phosphatidylglycerophosphatase and protein-tyrosine phosphatase dephosphorylates PGP to form phosphatidylglycerol (PG). Last, cardiolipin synthase catalyzes the synthesis of cardiolipin by transferring a phosphatidyl group from a second CDP-diacylglycerol to PG. It requires a divalent metal cation cofactor.

References
PMID 15057822, PMID 22673903, PMID 15489334, PMID 15632090